One subsystem of KBase model GCF_000023225.1, a genome-scale metabolic model of Desulfomicrobium baculatum DSM 4028: 18 reactions and 13 genes.
The model file names no subsystems; reactions are grouped by the subsystem or pathway that their identifiers have in BiGG, VMH, KEGG or MetaCyc, so a group may be only a fragment of its pathway.

1. phosphoenolpyruvate:D-arabinose-5-phosphate C-(1-carboxyvinyl)transferase (phosphate-hydrolysing, 2-carboxy-2-oxoethyl-forming), EC 2.5.1.55, 4.1.2.16
   H2O + Phosphoenolpyruvate + D-Arabinose5-phosphate -> Phosphate + 3-Deoxy-D-manno-octulosonate8-phosphate  (cytosol)
   Genes: DBAC_RS00775
   KEGG R03254

2. 3-Deoxy-D-manno-octulosonate-8-phosphate 8-phosphohydrolase, EC 3.1.3.45
   H2O + 3-Deoxy-D-manno-octulosonate8-phosphate -> Phosphate + KDO  (cytosol)
   Genes: DBAC_RS00770
   KEGG R03350

3. CTP:3-deoxy-D-manno-octulosonate cytidylyltransferase, EC 2.7.7.38
   CTP + KDO -> PPi + H+ + CMP-KDO  (cytosol)
   Genes: DBAC_RS00670
   KEGG R03351

4. CMP-3-deoxy-D-manno-oct-2-ulosonate:(KDO)-lipid IVA 3-deoxy-D-manno-oct-2-ulosonate transferase, EC 2.4.99.13
   CMP-KDO + KDO-lipid IV(A) <-> CMP + H+ + kdo2-lipid iva  (cytosol)
   Genes: DBAC_RS00675
   KEGG R06285

5. Endotoxin Synthesis (lauroyl transferase), EC 2.3.1.-, 2.3.1.241
   kdo2-lipid iva + Dodecanoyl-ACP -> Lauroyl-KDO2-lipid IV(A) + ACP  (cytosol)
   Genes: DBAC_RS05410
   KEGG R05146

6. Endotoxin Synthesis (myristoyl transferase), EC 2.3.1.-
   Lauroyl-KDO2-lipid IV(A) + Myristoyl-ACP -> kdo2-lipid a + ACP  (cytosol)
   KEGG R05075

7. CMP-3-deoxy-D-manno-oct-2-ulosonate:lipid IVA 3-deoxy-D-manno-oct-2-ulosonate transferase, EC 2.4.99.12
   CMP-KDO + Lipid IV(A) <-> CMP + H+ + KDO-lipid IV(A)  (cytosol)
   Genes: DBAC_RS00675
   KEGG R04658

8. (R)-3-Hydroxytetradecanoly-[acyl-carrier-protein]:UDP-N-acetyl-glucosamine 3-O-(3-hydroxytetradecanoyl)transferase, EC 2.3.1.129
   UDP-N-acetylglucosamine + H+ + HMA -> UDP-3-O-(beta-hydroxymyristoyl)-N-acetylglucosamine + ACP  (cytosol)
   Genes: DBAC_RS16875
   KEGG R04567

9. UDP-3-O-[(3R)-3-hydroxymyristoyl]-N-acetylglucosamine amidohydrolase, EC 3.5.1.108
   H2O + UDP-3-O-(beta-hydroxymyristoyl)-N-acetylglucosamine <-> Acetate + UDP-3-O-(beta-hydroxymyristoyl)-D-glucosamine  (cytosol)
   Genes: DBAC_RS13955
   KEGG R04587

10. (3R)-3-hydroxymyristoyl-[acyl-carrier protein]:UDP-3-O-[(3R)-3-hydroxymyristoyl]-alpha-D-glucosamine N-acetyltransferase, EC 2.3.1.191
   UDP-3-O-(beta-hydroxymyristoyl)-D-glucosamine + HMA -> UDP-2,3-bis(3-hydroxytetradecanoyl)glucosamine + ACP  (cytosol)
   Genes: DBAC_RS16885
   KEGG R04550

11. UDP-2,3-bis(3-hydroxytetradecanoyl)glucosamine:2,3-bis-(3-hydroxytetradecanoyl)-alpha-D-glucosaminyl-1-phosphate 2,3-bis(3-hydroxytetradecanoyl)-glucosaminyltransferase, EC 2.4.1.182
   UDP-2,3-bis(3-hydroxytetradecanoyl)glucosamine + Lipid X <-> UDP + Lipid A disaccharide  (cytosol)
   Genes: DBAC_RS12140 and DBAC_RS15780
   KEGG R04606

12. ATP:2,3,2',3'-tetrakis(3-hydroxytetradecanoyl)-D-glucosaminyl-beta-D-1,6-glucosaminyl-alpha-phosphate 4-O'-phosphotransferase, EC 2.7.1.130
   ATP + Lipid A disaccharide <-> ADP + H+ + Lipid IV(A)  (cytosol)
   Genes: DBAC_RS15815
   KEGG R04657

13. UDP-2,3-bis[(3R)-3-hydroxymyristoyl]-alpha-D-glucosamine 2,3-bis[(3R)-3-hydroxymyristoyl]-beta-D-glucosaminyl 1-phosphate phosphohydrolase, EC 3.6.1.54
   H2O + UDP-2,3-bis(3-hydroxytetradecanoyl)glucosamine -> 2 H+ + UMP + Lipid X  (cytosol)
   KEGG R04549

14. D-glycero-beta-D-manno-heptose-7-phosphate aldose-ketose-isomerase, EC 5.3.1.28
   Sedoheptulose7-phosphate -> D-Glycero-D-manno-heptose7-phosphate  (cytosol)
   KEGG R09768

15. ATP:D-glycero-beta-D-manno-heptose 7-phosphate 1-phosphotransferase, EC 2.7.1.167
   ATP + D-Glycero-D-manno-heptose7-phosphate -> ADP + H+ + D-Glycero-D-manno-heptose1-7-bisphosphate  (cytosol)
   KEGG R05646

16. D-glycero-beta-D-manno-heptose 1,7-bisphosphate 7-phosphohydrolase, EC 3.1.3.82
   H2O + D-Glycero-D-manno-heptose1-7-bisphosphate -> Phosphate + D-Glycero-D-manno-heptose1-phosphate  (cytosol)
   Genes: DBAC_RS12560
   KEGG R05647

17. ATP:D-glycero-beta-D-manno-heptose 1-phosphate adenylyltransferase, EC 2.7.7.70
   ATP + D-Glycero-D-manno-heptose1-phosphate -> PPi + ADP-D-glycero-D-manno-heptose  (cytosol)
   KEGG R05644

18. ADP-D-glycero-D-manno-heptose 6-epimerase, EC 5.1.3.20
   ADP-D-glycero-D-manno-heptose <-> ADP-L-glycero-D-manno-heptose  (cytosol)
   Genes: DBAC_RS17435
   KEGG R05176

Genes: DBAC_RS15815, DBAC_RS00775, DBAC_RS00770, DBAC_RS12560, DBAC_RS12140, DBAC_RS15780, DBAC_RS16885, DBAC_RS13955, DBAC_RS00670, DBAC_RS05410, DBAC_RS00675, DBAC_RS16875, DBAC_RS17435

Subsystem: Lipopolysaccharide biosynthesis